Cardiolipin Biosynthesis CL(18:1(11Z)/20:4(5Z,8Z,11Z,14Z)/22:5(4Z,7Z,10Z,13Z,16Z)/18:1(11Z)) (SMP0078941, PW079957)

Organism: Bos taurus
Category: Metabolic

Summary
Cardiolipin (CL) is an important component of the inner mitochondrial membrane where it constitutes about 20% of the total lipid composition. It is essential for the optimal function of numerous enzymes that are involved in mitochondrial energy metabolism. (Wikipedia) Cardiolipin biosynthesis occurs mainly in the mitochondria, but there also exists an alternative synthesis route for CDP-diacylglycerol that takes place in the endoplasmic reticulum. This second route may supplement this pathway. All membrane-localized enzymes are coloured dark green in the image. First, dihydroxyacetone phosphate (or glycerone phosphate) from glycolysis is used by the cytosolic enzyme glycerol-3-phosphate dehydrogenase [NAD(+)] to synthesize sn-glycerol 3-phosphate. Second, the mitochondrial outer membrane enzyme glycerol-3-phosphate acyltransferase esterifies an acyl-group to the sn-1 position of sn-glycerol 3-phosphate to form 1-acyl-sn-glycerol 3-phosphate (lysophosphatidic acid or LPA). Third, the enzyme 1-acyl-sn-glycerol-3-phosphate acyltransferase converts LPA into phosphatidic acid (PA or 1,2-diacyl-sn-glycerol 3-phosphate) by esterifying an acyl-group to the sn-2 position of the glycerol backbone. PA is then transferred to the inner mitochondrial membrane to continue cardiolipin synthesis. Fourth, magnesium-dependent phosphatidate cytidylyltransferase catalyzes the conversion of PA into CDP-diacylglycerol. Fifth, CDP-diacylglycerol--glycerol-3-phosphate 3-phosphatidyltransferase synthesizes phosphatidylglycerophosphate (PGP). Sixth, phosphatidylglycerophosphatase and protein-tyrosine phosphatase dephosphorylates PGP to form phosphatidylglycerol (PG). Last, cardiolipin synthase catalyzes the synthesis of cardiolipin by transferring a phosphatidyl group from a second CDP-diacylglycerol to PG. It requires a divalent metal cation cofactor.

Steps
1. NADH + Dihydroxyacetone phosphate + Hydrogen Ion => NAD + Glycerol 3-phosphate; enzyme: Glycerol-3-phosphate dehydrogenase [NAD(+)], cytoplasmic (GPD1)
2. Glycerol 3-phosphate + cis-Vaccenoyl-CoA => Coenzyme A + LPA(18:1(11Z)/0:0); enzyme: Dihydroxyacetone phosphate acyltransferase (GNPAT)
3. Arachidonyl-CoA + LPA(18:1(11Z)/0:0) => Coenzyme A + PA(18:1(11Z)/20:4(5Z,8Z,11Z,14Z)); enzyme: 1-acyl-sn-glycerol-3-phosphate acyltransferase delta (AGPAT4)
4. Transport: PA(18:1(11Z)/20:4(5Z,8Z,11Z,14Z)) [Mitochondrial Outer Membrane] => PA(18:1(11Z)/20:4(5Z,8Z,11Z,14Z)) [Mitochondrial Inner Membrane]
5. Cytidine triphosphate + PA(18:1(11Z)/20:4(5Z,8Z,11Z,14Z)) => CDP-DG(18:1(11Z)/20:4(5Z,8Z,11Z,14Z)) + Pyrophosphate; enzyme: Phosphatidate cytidylyltransferase 2 (CDS2); EC 2.7.7.41
6. CDP-DG(18:1(11Z)/20:4(5Z,8Z,11Z,14Z)) + Glycerol 3-phosphate => Cytidine monophosphate + PGP(18:1(11Z)/20:4(5Z,8Z,11Z,14Z)); enzyme: CDP-diacylglycerol--glycerol-3-phosphate 3-phosphatidyltransferase, mitochondrial (PGS1); EC 2.7.8.5
7. Water + PGP(18:1(11Z)/20:4(5Z,8Z,11Z,14Z)) => PG(18:1(11Z)/20:4(5Z,8Z,11Z,14Z)) + Phosphate; enzyme: Protein tyrosine phosphatase, mitochondrial 1 (PTPMT1)
8. PG(18:1(11Z)/20:4(5Z,8Z,11Z,14Z)) + CDP-DG(22:5(4Z,7Z,10Z,13Z,16Z)/18:1(11Z)) => Cytidine monophosphate + CL(18:1(11Z)/20:4(5Z,8Z,11Z,14Z)/22:5(4Z,7Z,10Z,13Z,16Z)/18:1(11Z)); enzyme: CRLS1 protein (CRLS1)

Linked pathways
Glycolysis via Dihydroxyacetone phosphate

Proteins
Glycerol-3-phosphate dehydrogenase [NAD(+)], cytoplasmic (GPD1, Q5EA88); Phosphatidate cytidylyltransferase 2 (CDS2, A0JNC1); Dihydroxyacetone phosphate acyltransferase (GNPAT, A4IF87); CDP-diacylglycerol--glycerol-3-phosphate 3-phosphatidyltransferase, mitochondrial (PGS1, Q2KJ28); CRLS1 protein (CRLS1, A5PJS7); Protein tyrosine phosphatase, mitochondrial 1 (PTPMT1, Q2NKZ7); 1-acyl-sn-glycerol-3-phosphate acyltransferase delta (AGPAT4, Q5E9R2)

Metabolites
Arachidonyl-CoA; CDP-DG(18:1(11Z)/20:4(5Z,8Z,11Z,14Z)); CDP-DG(22:5(4Z,7Z,10Z,13Z,16Z)/18:1(11Z)); CL(18:1(11Z)/20:4(5Z,8Z,11Z,14Z)/22:5(4Z,7Z,10Z,13Z,16Z)/18:1(11Z)); Coenzyme A; Cytidine monophosphate; Cytidine triphosphate; Dihydroxyacetone phosphate; Glycerol 3-phosphate; Hydrogen Ion; LPA(18:1(11Z)/0:0); NAD; NADH; PA(18:1(11Z)/20:4(5Z,8Z,11Z,14Z)); PG(18:1(11Z)/20:4(5Z,8Z,11Z,14Z)); PGP(18:1(11Z)/20:4(5Z,8Z,11Z,14Z)); Phosphate; Pyrophosphate; Water; cis-Vaccenoyl-CoA